Reactions with no subsystem in Deinococcus radiodurans R1 = ATCC 13939 = DSM 20539 (part 3 of 3)
Subsystem of Deinococcus radiodurans R1 SEED model (ModelSEED/ProjectNotebooks), a genome-scale metabolic model of Deinococcus radiodurans R1 = ATCC 13939 = DSM 20539. It holds 517 reactions and 323 genes.

326. Potassium ABC transporter (rxn10168), EC 3.6.3.10, 3.6.3.12, 7.2.2.d
   H2O [cytosol] + ATP [cytosol] + K+ [extracellular] → ADP [cytosol] + Phosphate [cytosol] + H+ [cytosol] + K+ [cytosol]
   Genes: (peg.85) or (peg.88) or (peg.89)

327. cytochrome oxidase bo3 (ubiquinol-8: 2.5 protons) (rxn10113)
   0.5 O2 [cytosol] + 2.5 H+ [cytosol] + Ubiquinol-8 [cytosol] → H2O [cytosol] + 2.5 H+ [extracellular] + Ubiquinone-8 [cytosol]
   Genes: (peg.1137) or (peg.617 and peg.618)

328. cytochrome-c oxidase (H+/e- = 2) (rxn10043), EC 1.9.3.1
   0.5 O2 [cytosol] + 6 H+ [cytosol] + 2 Cytochrome c2+ [cytosol] ⇌ H2O [cytosol] + 4 H+ [extracellular] + 2 Cytochrome c3+ [cytosol]
   Genes: peg.2797 and peg.2798

329. Orthophosphate-ABC transport (rxn05145), EC 3.6.3.27, 3.A.1.7.-, 7.3.2.1
   H2O [cytosol] + ATP [cytosol] + Phosphate [extracellular] ⇌ ADP [cytosol] + 2 Phosphate [cytosol] + H+ [cytosol]
   Genes: peg.2971 and peg.2972 and peg.2974

330. 3-Oxooctodecanoyl-ACP:malonyl-[acyl-carrier-protein] C-acyltransferase (decarboxylating) (rxn05460), EC 2.3.1.0
   H+ + hexadecanoyl-acp + Malonyl-acyl-carrierprotein- → CO2 + ACP + 3-Oxooctodecanoyl-ACP  (cytosol)
   Genes: peg.2123 and peg.2129

331. 3-Hydroxyoctodecanoyl-ACP:NADP+ oxidoreductase (rxn05461), EC 1.1.1.0
   NADPH + H+ + 3-Oxooctodecanoyl-ACP ⇌ NADP + 3-Hydroxyoctodecanoyl-ACP  (cytosol)
   Genes: (peg.1005) or (peg.1649) or (peg.2125)

332. trans-Octodec-2-enoyl-ACP hydro-lyase (rxn05462), EC 4.2.1.0
   3-Hydroxyoctodecanoyl-ACP ⇌ H2O + trans-Octodec-2-enoyl-ACP  (cytosol)
   Genes: peg.1257

333. trans-Octodec-2-enoyl-ACP:NAD+ oxidoreductase (A-specific) (rxn05464), EC 1.3.1.0
   NADH + H+ + trans-Octodec-2-enoyl-ACP → NAD + Octodecanoyl-ACP  (cytosol)
   Genes: peg.2149

334. D-O-Phosphoserine phosphohydrolase (rxn02046), EC 3.1.3.3
   H2O + D-O-Phosphoserine → Phosphate + H+ + D-Serine  (cytosol)
   Genes: peg.29

335. iron (II) transport via ABC system (rxn05555)
   H2O [cytosol] + ATP [cytosol] + Fe2+ [extracellular] → ADP [cytosol] + Phosphate [cytosol] + H+ [cytosol] + Fe2+ [cytosol]
   Genes: peg.1402

336. Fe(II):oxygen oxidoreductase (rxn00056), EC 1.16.3.1
   O2 + 4 H+ + 4 Fe2+ ⇌ 2 H2O + 4 fe3  (cytosol)
   Genes: peg.2443

337. (S)-3-Hydroxytetradecanoyl-CoA hydro-lyase (rxn03241), EC 4.2.1.17
   (S)-3-Hydroxytetradecanoyl-CoA ⇌ H2O + (2E)-Tetradecenoyl-CoA  (cytosol)
   Genes: (peg.1669) or (peg.2689) or (peg.299) or (peg.367)

338. acyl-CoA dehydrogenase (tetradecanoyl-CoA) (rxn10014), EC 1.3.99.3
   NADH + H+ + (2E)-Tetradecenoyl-CoA → NAD + Myristoyl-CoA  (cytosol)
   Genes: (peg.1438) or (peg.1501) or (peg.1726)

339. Dipeptide transport via ABC system (gly-met) (rxn05535), EC 3.6.3.23, 3.A.1.5.-
   H2O [cytosol] + ATP [cytosol] + Gly-Met [extracellular] → ADP [cytosol] + Phosphate [cytosol] + H+ [cytosol] + Gly-Met [cytosol]
   Genes: peg.1750

340. Gly-Try ABC transporters (rxn12851), EC 3.A.1.5.-
   H2O [cytosol] + ATP [cytosol] + Gly-Tyr [extracellular] → ADP [cytosol] + Phosphate [cytosol] + Gly-Tyr [cytosol]
   Genes: peg.1750

341. mRNA synthesis (rxn05295)
   0.7706 ATP + 0.9496 GTP + 0.5853 CTP + 0.6331 UTP ⇌ 2.9386 PPi + mRNA  (cytosol)
   Genes: peg.1094 and peg.1095 and peg.1099 and peg.1941 and peg.1979 and peg.2193 and peg.2310 and peg.2333

342. UDP-N-acetyl-D-glucosamine 4-epimerase (rxn00295), EC 5.1.3.7
   UDP-N-acetylglucosamine ⇌ UDP-N-acetyl-D-galactosamine  (cytosol)
   Genes: peg.2383

343. (S)-Hydroxyhexanoyl-CoA:NAD+ oxidoreductase (rxn03249), EC 1.1.1.35
   NAD + (S)-Hydroxyhexanoyl-CoA ⇌ NADH + H+ + 3-Oxohexanoyl-CoA  (cytosol)
   Genes: (peg.1251) or (peg.1669) or (peg.2656) or (peg.2957)

344. NADH dehydrogenase (ubiquinone-8 & 3.5 protons) (rxn10122), EC 1.6.5.3
   NADH [cytosol] + 4.5 H+ [cytosol] + Ubiquinone-8 [cytosol] ⇌ NAD [cytosol] + 3.5 H+ [extracellular] + Ubiquinol-8 [cytosol]
   Genes: (peg.1674 and peg.1675 and peg.1676 and peg.1677 and peg.1678 and peg.1679 and peg.1680 and peg.1681 and peg.1682 and peg.1683 and peg.1685 and peg.1686 and peg.1687 and peg.1688) or (peg.909)

345. Pyridoxine:oxygen oxidoreductase (deaminating) (rxn01252), EC 1.1.3.12
   O2 + Pyridoxol → H2O2 + Pyridoxal  (cytosol)
   Genes: peg.1148

346. 4-aminobutanal:NAD+ 1-oxidoreductase (rxn01851), EC 1.2.1.3
   H2O + NAD + 4-Aminobutanal ⇌ NADH + 2 H+ + GABA  (cytosol)
   Genes: peg.3161

347. 4-Aminobutyraldehyde:NAD+ oxidoreductase (rxn01459), EC 1.2.1.3
   H2O + NADP + 4-Aminobutanal ⇌ NADPH + 2 H+ + GABA  (cytosol)
   Genes: peg.3161

348. FACOAL140(ISO) (rxn05247), EC 6.2.1.3
   ATP + CoA + H+ + fa1 → PPi + AMP + fa1coa  (cytosol)
   Genes: (peg.1874) or (peg.3122)

349. Dipeptide transport via ABC system (ala-his) (rxn05543), EC 3.6.3.23, 3.A.1.5.-
   H2O [cytosol] + ATP [cytosol] + Ala-His [extracellular] → ADP [cytosol] + Phosphate [cytosol] + H+ [cytosol] + Ala-His [cytosol]
   Genes: peg.1750

350. chlorideion transport out via diffusion (rxn10473)
   Cl- [extracellular] ⇌ Cl- [cytosol]
   Genes: peg.1934

351. 3-Phospho-D-glyceroyl phosphate phosphohydrolase (rxn01103), EC 3.6.1.7
   H2O + 1,3-Bisphospho-D-glycerate → Phosphate + 2 H+ + 3-Phosphoglycerate  (cytosol)
   Genes: peg.1112

352. Biotin ABC transporter (rxn05223)
   H2O [cytosol] + ATP [cytosol] + BIOT [extracellular] → ADP [cytosol] + Phosphate [cytosol] + H+ [cytosol] + BIOT [cytosol]
   Genes: peg.2649

353. NADH dehydrogenase (ubiquinone-8 ) (rxn08975), EC 1.6.5.3
   NADH + H+ + Ubiquinone-8 → NAD + Ubiquinol-8  (cytosol)
   Genes: (peg.1133) or (peg.1175)

354. Dipeptide transport via ABC system (gly-glu) (rxn05534)
   H2O [cytosol] + ATP [cytosol] + gly-glu-L [extracellular] → ADP [cytosol] + Phosphate [cytosol] + H+ [cytosol] + gly-glu-L [cytosol]
   Genes: peg.1750

355. Spermidine-ABC transport (rxn05175), EC 3.6.3.31
   H2O [cytosol] + ATP [cytosol] + Spermidine [extracellular] → ADP [cytosol] + Phosphate [cytosol] + H+ [cytosol] + Spermidine [cytosol]
   Genes: peg.1485 and peg.1486 and peg.1487 and peg.1488

356. (S)-3-Hydroxyhexadecanoyl-CoA hydro-lyase (rxn03240), EC 4.2.1.17
   (S)-3-Hydroxyhexadecanoyl-CoA ⇌ H2O + (2E)-Hexadecenoyl-CoA  (cytosol)
   Genes: (peg.1669) or (peg.2689) or (peg.299) or (peg.367)

357. acyl-CoA dehydrogenase (hexadecanoyl-CoA) (rxn05732), EC 1.3.99.3
   NADH + H+ + (2E)-Hexadecenoyl-CoA → NAD + Palmitoyl-CoA  (cytosol)
   Genes: (peg.1438) or (peg.1501) or (peg.1726)

358. manganese transport in via proton symport (rxn05618), EC 2.A.55.-.-
   Mn2+ [extracellular] + H+ [extracellular] → Mn2+ [cytosol] + H+ [cytosol]
   Genes: peg.1891

359. Gly-Leu ABC transporters (rxn12849), EC 3.A.1.5.-
   H2O [cytosol] + ATP [cytosol] + Gly-Leu [extracellular] → ADP [cytosol] + Phosphate [cytosol] + Gly-Leu [cytosol]
   Genes: peg.1750

360. Urea-1-carboxylate amidohydrolase (rxn00002), EC 3.5.1.54
   H2O + 3 H+ + Allophanate → 2 CO2 + 2 NH3  (cytosol)
   Genes: peg.3098 and peg.3099

361. L-Arginine,NADPH:oxygen oxidoreductase (nitric-oxide-forming) (rxn00400), EC 1.14.13.39
   NADPH + O2 + L-Arginine → H2O + NADP + N-(omega)-Hydroxyarginine  (cytosol)
   Genes: peg.2775

362. N-(omega)-Hydroxyarginine,NADPH:oxygen oxidoreductase (rxn00082), EC 1.14.13.39
   NADPH + O2 + 2 N-(omega)-Hydroxyarginine ⇌ NADP + 3 H+ + 2 Citrulline + 2 NO  (cytosol)
   Genes: peg.2775

363. nitric oxide, NAD(P)H2:oxygen oxidoreductase (rxn03990), EC 1.14.12.17
   NADH + 2 O2 + 2 NO ⇌ NAD + H+ + 2 Nitrate  (cytosol)
   Genes: peg.3056

364. nitric oxide, NADPH2:oxygen oxidoreductase (rxn03991), EC 1.14.12.17
   NADPH + 2 O2 + 2 NO ⇌ NADP + H+ + 2 Nitrate  (cytosol)
   Genes: peg.3056

365. rxn00574
   2 H+ + Nitrate → H2O + Nitrite  (cytosol)
   Genes: none (spontaneous)

366. Manganese-ABC transport (rxn05149), EC 3.6.3.35, 3.A.1.15.-, 7.2.2.c
   H2O [cytosol] + ATP [cytosol] + Mn2+ [extracellular] → ADP [cytosol] + Phosphate [cytosol] + Mn2+ [cytosol] + H+ [cytosol]
   Genes: peg.2464

367. Superoxide:superoxide oxidoreductase (rxn00206), EC 1.15.1.1
   2 O2- → O2 + H2O2  (cytosol)
   Genes: peg.1462

368. molybdate transport via ABC system (rxn05619), EC 3.6.3.29, 3.A.1.8.-
   H2O [cytosol] + ATP [cytosol] + Molybdate [extracellular] → ADP [cytosol] + Phosphate [cytosol] + H+ [cytosol] + Molybdate [cytosol]
   Genes: peg.2982 and peg.2983

369. Lead (Pb+2) ABC transporter (rxn10344)
   H2O [cytosol] + ATP [cytosol] + Pb [cytosol] → ADP [cytosol] + Phosphate [cytosol] + H+ [cytosol] + Pb [extracellular]
   Genes: peg.2632

370. cobalt transport in/out via permease (no H+) (rxn10474)
   Co2+ [extracellular] → Co2+ [cytosol]
   Genes: peg.2579

371. (S)-3-Hydroxyhexadecanoyl-CoA:NAD+ oxidoreductase (rxn03239), EC 1.1.1.35
   NAD + (S)-3-Hydroxyhexadecanoyl-CoA ⇌ NADH + H+ + 3-Oxopalmitoyl-CoA  (cytosol)
   Genes: (peg.1251) or (peg.1669) or (peg.2656) or (peg.2957)

372. 3-Hydroxyphenylacetate,NADH:oxygen oxidoreductase (3-hydroxylating) (rxn02363), EC 1.14.13.3
   NADH + O2 + H+ + 3-Hydroxyphenylacetate → H2O + NAD + Homoprotocatechuate  (cytosol)
   Genes: peg.3036

373. Dipeptide transport via ABC system (ala-asp) (rxn05533), EC 3.6.3.23, 3.A.1.5.-
   H2O [cytosol] + ATP [cytosol] + ala-L-asp-L [extracellular] → ADP [cytosol] + Phosphate [cytosol] + H+ [cytosol] + ala-L-asp-L [cytosol]
   Genes: peg.1750

374. dihydrolipoylprotein:NAD+ oxidoreductase (rxn06493), EC 1.8.1.4
   NAD + Dihydrolipolprotein ⇌ NADH + H+ + Lipoylprotein  (cytosol)
   Genes: peg.1991 and peg.1993

375. FACOAL160(ISO) (rxn05250), EC 6.2.1.3
   ATP + CoA + H+ + fa6 → PPi + AMP + fa6coa  (cytosol)
   Genes: (peg.1874) or (peg.3122)

376. potassium transport out via proton antiport (rxn05596), EC 2.A.37.-.-
   H+ [extracellular] + K+ [cytosol] ⇌ H+ [cytosol] + K+ [extracellular]
   Genes: (peg.1848 and peg.1849 and peg.1850) or (peg.2516)

377. chromate transport out via proton antiport (rxn05526), EC 2.A.51.-.-
   H+ [extracellular] + chromate [cytosol] ⇌ H+ [cytosol] + chromate [extracellular]
   Genes: peg.2593

378. 2-Amino-4-hydroxy-6-(erythro-1,2,3-trihydroxypropyl) (rxn03167), EC 3.1.3.1
   3 H2O + 7,8-Dihydroneopterin 3'-triphosphate → 3 Phosphate + 3 H+ + Dihydroneopterin  (cytosol)
   Genes: peg.48

379. (S)-Hydroxyoctanoyl-CoA:NAD+ oxidoreductase (rxn03246), EC 1.1.1.35
   NAD + (S)-Hydroxyoctanoyl-CoA ⇌ NADH + H+ + 3-Oxooctanoyl-CoA  (cytosol)
   Genes: (peg.1251) or (peg.1669) or (peg.2656) or (peg.2957)

380. maltohexaose transport via ABC system (rxn10174)
   H2O [cytosol] + ATP [cytosol] + Maltohexaose [extracellular] → ADP [cytosol] + Phosphate [cytosol] + H+ [cytosol] + Maltohexaose [cytosol]
   Genes: (peg.1618 and peg.1619) or (peg.743 and peg.744 and peg.745)

381. 4-Nitrophenyl phosphate phosphohydrolase (rxn02166), EC 3.1.3.1
   H2O + 4-Nitrophenyl phosphate → Phosphate + H+ + PNP  (cytosol)
   Genes: peg.48

382. FACOAL150(anteiso) (rxn05248), EC 6.2.1.3
   ATP + CoA + H+ + fa4 → PPi + AMP + fa4coa  (cytosol)
   Genes: (peg.1874) or (peg.3122)

383. (S)-3-hydroxyacyl-CoA:NAD+ oxidoreductase (rxn04750), EC 1.1.1.35
   NAD + (3S)-3-Hydroxyadipyl-CoA ⇌ NADH + H+ + 3-Oxoadipyl-CoA  (cytosol)
   Genes: (peg.1251) or (peg.1669) or (peg.2656) or (peg.2957)

384. (S)-3-Hydroxydodecanoyl-CoA:NAD+ oxidoreductase (rxn03242), EC 1.1.1.35
   NAD + (S)-3-Hydroxydodecanoyl-CoA ⇌ NADH + H+ + 3-Oxododecanoyl-CoA  (cytosol)
   Genes: (peg.1251) or (peg.1669) or (peg.2656) or (peg.2957)

385. Dipeptide transport via ABC system (cgly) (rxn05539), EC 3.6.3.23, 3.A.1.5.-
   H2O [cytosol] + ATP [cytosol] + Cys-Gly [extracellular] → ADP [cytosol] + Phosphate [cytosol] + H+ [cytosol] + Cys-Gly [cytosol]
   Genes: peg.1750

386. Maltose-ABC transport (rxn05170), EC 3.6.3.18, 3.6.3.19, 3.A.1.1.-
   H2O [cytosol] + ATP [cytosol] + Maltose [extracellular] → ADP [cytosol] + Phosphate [cytosol] + H+ [cytosol] + Maltose [cytosol]
   Genes: peg.1618 and peg.1619

387. Gly-Phe ABC transporters (rxn12850), EC 3.A.1.5.-
   H2O [cytosol] + ATP [cytosol] + Gly-Phe [extracellular] → ADP [cytosol] + Phosphate [cytosol] + Gly-Phe [cytosol]
   Genes: peg.1750

388. L-malate transport in via proton symport (rxn05605), EC 2.A.56.-.-
   H+ [extracellular] + L-Malate [extracellular] ⇌ H+ [cytosol] + L-Malate [cytosol]
   Genes: peg.2704

389. Thiamin-ABC transport (rxn05177), EC 7.6.2.p
   H2O [cytosol] + ATP [cytosol] + Thiamin [extracellular] → ADP [cytosol] + Phosphate [cytosol] + H+ [cytosol] + Thiamin [cytosol]
   Genes: peg.444

390. ATP:thiamin pyrophosphotransferase (rxn00440), EC 2.7.6.2
   ATP + Thiamin ⇌ AMP + TPP  (cytosol)
   Genes: GAP FILLING

391. 2',3'-Cyclic AMP 3'-nucleotidohydrolase (rxn02521), EC 3.1.4.16
   H2O + 2',3'-Cyclic AMP → 3'-AMP  (cytosol)
   Genes: peg.1918

392. FACOAL150(ISO) (rxn05249), EC 6.2.1.3
   ATP + CoA + H+ + fa3 → PPi + AMP + fa3coa  (cytosol)
   Genes: (peg.1874) or (peg.3122)

393. (S)-3-Hydroxydodecanoyl-CoA hydro-lyase (rxn02911), EC 4.2.1.17
   (S)-3-Hydroxydodecanoyl-CoA ⇌ H2O + (2E)-Dodecenoyl-CoA  (cytosol)
   Genes: (peg.1669) or (peg.2689) or (peg.299) or (peg.367)

394. acyl-CoA dehydrogenase (dodecanoyl-CoA) (rxn10013), EC 1.3.99.3
   NADH + H+ + (2E)-Dodecenoyl-CoA → NAD + Lauroyl-CoA  (cytosol)
   Genes: (peg.1438) or (peg.1501) or (peg.1726)

395. Putrescine-ABC transport (rxn05163), EC 3.6.3.31
   H2O [cytosol] + ATP [cytosol] + Putrescine [extracellular] → ADP [cytosol] + Phosphate [cytosol] + H+ [cytosol] + Putrescine [cytosol]
   Genes: peg.1485 and peg.1486 and peg.1487 and peg.1488

396. Cobalamin uptake in via ABC transport (rxn05515), EC 3.6.3.33
   H2O [cytosol] + ATP [cytosol] + Vitamin B12r [extracellular] → ADP [cytosol] + Phosphate [cytosol] + H+ [cytosol] + Vitamin B12r [cytosol]
   Genes: (peg.15 and peg.16) or (peg.16 and peg.2766) or (peg.16 and peg.7)

397. (S)-Hydroxyoctanoyl-CoA hydro-lyase (rxn03247), EC 4.2.1.17
   (S)-Hydroxyoctanoyl-CoA ⇌ H2O + (2E)-Octenoyl-CoA  (cytosol)
   Genes: (peg.1669) or (peg.2689) or (peg.299) or (peg.367)

398. acyl-CoA dehydrogenase (octanoyl-CoA) (rxn10011), EC 1.3.99.3
   NADH + H+ + (2E)-Octenoyl-CoA → NAD + Octanoyl-CoA  (cytosol)
   Genes: (peg.1438) or (peg.1501) or (peg.1726)

399. (S)-Dihydroorotate:oxygen oxidoreductase (rxn01360), EC 1.3.3.1
   O2 + S-Dihydroorotate → H2O2 + Orotate  (cytosol)
   Genes: peg.683

400. trans,trans-Farnesyl-diphosphate:isopentenyl-diphosphate (rxn01486), EC 2.5.1.29
   Isopentenyldiphosphate + Farnesyldiphosphate → PPi + Geranylgeranyl diphosphate  (cytosol)
   Genes: peg.1115

401. Geranylgeranyl-diphosphate:geranylgeranyl-diphosphate (rxn01489), EC 2.5.1.32
   2 Geranylgeranyl diphosphate → PPi + Prephytoene diphosphate  (cytosol)
   Genes: peg.1045

402. prephytoene diphosphate:geranylgeranyl-diphosphate (rxn02945), EC 2.5.1.32
   Prephytoene diphosphate → PPi + 15-cis-Phytoene  (cytosol)
   Genes: peg.1045

403. prephytoene diphosphate:geranylgeranyl-diphosphate (rxn05031), EC 2.5.1.32
   Prephytoene diphosphate → PPi + Phytoene  (cytosol)
   Genes: peg.1045

404. GGTT (rxn05287), EC 2.5.1.81
   Isopentenyldiphosphate + Geranylgeranyl diphosphate → PPi + pendp  (cytosol)
   Genes: peg.1115

405. PPTT (rxn03892), EC 2.5.1.33
   Isopentenyldiphosphate + pendp → PPi + all-trans-Hexaprenyl diphosphate  (cytosol)
   Genes: peg.1115

406. trans-hexaprenyltranstransferase (rxn03891), EC 2.5.1.30
   Isopentenyldiphosphate + all-trans-Hexaprenyl diphosphate → PPi + all-trans-Heptaprenyl diphosphate  (cytosol)
   Genes: peg.1115

407. rxn12008, EC 2.5.1.-
   Isopentenyldiphosphate + all-trans-Heptaprenyl diphosphate → PPi + Farnesylfarnesylgeraniol  (cytosol)
   Genes: peg.1115

408. (S)-3-Hydroxytetradecanoyl-CoA:NAD+ oxidoreductase (rxn06777), EC 1.1.1.35
   NAD + (S)-3-Hydroxytetradecanoyl-CoA ⇌ NADH + H+ + 3-Oxotetradecanoyl-CoA  (cytosol)
   Genes: (peg.1251) or (peg.1669) or (peg.2656) or (peg.2957)

409. Dipeptide transport via ABC system (ala-thr) (rxn05545), EC 3.A.1.5.-
   H2O [cytosol] + ATP [cytosol] + ala-L-Thr-L [extracellular] → ADP [cytosol] + Phosphate [cytosol] + H+ [cytosol] + ala-L-Thr-L [cytosol]
   Genes: peg.1750

410. Lysophospholipase L1 (2-acylglycerophosphoethanolamine, n-C18:0) (periplasm) (rxn10369), EC 3.1.1.5
   H2O + H+ + L-2-Lysophosphatidylethanolamine → Glycerophosphoethanolamine + ocdca_C18H35O2  (cytosol)
   Genes: (peg.1719) or (peg.2701)

411. adenylate kinase (Inorganic triphosphate) (rxn10052), EC 2.7.4.3
   AMP + H+ + Triphosphate ⇌ ADP + PPi  (cytosol)
   Genes: peg.2299

412. Potassium uptake (rxn05206), EC 1.A.1.-.-
   K+ [extracellular] ⇌ K+ [cytosol]
   Genes: peg.2177

413. Carbonic acid hydro-lyase (rxn00102), EC 4.2.1.1
   H+ + H2CO3 ⇌ H2O + CO2  (cytosol)
   Genes: peg.2419

414. D-Methionine-ABC transport (rxn05183), EC 7.4.2.j
   H2O [cytosol] + ATP [cytosol] + D-Methionine [extracellular] → ADP [cytosol] + Phosphate [cytosol] + H+ [cytosol] + D-Methionine [cytosol]
   Genes: peg.1539 and peg.1540 and peg.1541

415. 5'-nucleotidase (dUMP) (rxn01521), EC 3.1.3.5
   H2O + dUMP → Phosphate + H+ + Deoxyuridine  (cytosol)
   Genes: (peg.2577) or (peg.2832) or (peg.687)

416. Dipeptide transport via ABC system (ala-glu) (rxn05541), EC 3.A.1.5.-
   H2O [cytosol] + ATP [cytosol] + ala-L-glu-L [extracellular] → ADP [cytosol] + Phosphate [cytosol] + H+ [cytosol] + ala-L-glu-L [cytosol]
   Genes: peg.1750

417. Dipeptide transport via ABC system (gly-gln) (rxn05547), EC 3.6.3.23, 3.A.1.5.-
   H2O [cytosol] + ATP [cytosol] + Gly-Gln [extracellular] → ADP [cytosol] + Phosphate [cytosol] + H+ [cytosol] + Gly-Gln [cytosol]
   Genes: peg.1750

418. Dipeptide transport via ABC system (gly-pro-L) (rxn05538), EC 3.A.1.5.-
   H2O [cytosol] + ATP [cytosol] + gly-pro-L [extracellular] → ADP [cytosol] + Phosphate [cytosol] + H+ [cytosol] + gly-pro-L [cytosol]
   Genes: peg.1750

419. aminopeptidase (rxn12638), EC 3.4.11.2
   H2O + gly-pro-L → Glycine + H+ + L-Proline  (cytosol)
   Genes: (peg.1429) or (peg.1494) or (peg.899)

420. L-Methionine ABC transport (rxn05219), EC 3.6.3.22
   H2O [cytosol] + ATP [cytosol] + L-Methionine [extracellular] → ADP [cytosol] + Phosphate [cytosol] + L-Methionine [cytosol] + H+ [cytosol]
   Genes: peg.1539 and peg.1540 and peg.1541

421. ITP:cytidine 5'-phosphotransferase (rxn00707), EC 2.7.1.48
   ITP + Cytidine ⇌ CMP + IDP  (cytosol)
   Genes: peg.2722

422. Nicotinate D-ribonucleotide phosphohydrolase (rxn02400), EC 3.1.3.5
   H2O + Nicotinate ribonucleotide → Phosphate + H+ + Nicotinate D-ribonucleoside  (cytosol)
   Genes: (peg.2832) or (peg.687)

423. cadminum transport out via antiport (rxn05517)
   H+ [extracellular] + K+ [extracellular] + Cd2+ [cytosol] ⇌ H+ [cytosol] + K+ [cytosol] + Cd2+ [extracellular]
   Genes: peg.1285

424. Dipeptide transport via ABC system (gly-asn) (rxn05546), EC 3.A.1.5.-
   H2O [cytosol] + ATP [cytosol] + gly-asn-L [extracellular] → ADP [cytosol] + Phosphate [cytosol] + H+ [cytosol] + gly-asn-L [cytosol]
   Genes: peg.1750

425. L-O-Phosphoserine phosphohydrolase (rxn00420), EC 3.1.3.3
   H2O + phosphoserine → Phosphate + L-Serine + H+  (cytosol)
   Genes: peg.29

426. Pyrophosphate phosphohydrolase (rxn00001), EC 3.6.1.1
   H2O + PPi → 2 Phosphate + 2 H+  (cytosol)
   Genes: peg.2755

427. (S)-Hydroxydecanoyl-CoA:NAD+ oxidoreductase (rxn03244), EC 1.1.1.35
   NAD + (S)-Hydroxydecanoyl-CoA ⇌ NADH + H+ + 3-Oxodecanoyl-CoA  (cytosol)
   Genes: (peg.1251) or (peg.1669) or (peg.2656) or (peg.2957)

428. PIt6 (rxn05312), EC 2.A.20.-.-
   Phosphate [cytosol] + H+ [cytosol] → Phosphate [extracellular] + H+ [extracellular]
   Genes: peg.1108

429. FACOAL170(anteiso) (rxn05251), EC 6.2.1.3
   ATP + CoA + H+ + fa12 → PPi + AMP + fa12coa  (cytosol)
   Genes: (peg.1874) or (peg.3122)

430. cadmium transport out via ABC system (rxn05516), EC 3.6.3.3, 3.6.3.46, 3.A.3.-.-
   H2O [cytosol] + ATP [cytosol] + Cd2+ [cytosol] → ADP [cytosol] + Phosphate [cytosol] + H+ [cytosol] + Cd2+ [extracellular]
   Genes: peg.2632

431. Maltotriose transport via ABC system (rxn05608), EC 3.6.3.18
   H2O [cytosol] + ATP [cytosol] + Amylotriose [extracellular] → ADP [cytosol] + Phosphate [cytosol] + H+ [cytosol] + Amylotriose [cytosol]
   Genes: peg.1618 and peg.1619

432. Phosphoenolpyruvate:UDP-N-acetyl-D-glucosamine (rxn00461), EC 2.5.1.7
   UDP-N-acetylglucosamine + Phosphoenolpyruvate ⇌ Phosphate + H+ + UDP-N-acetylglucosamine enolpyruvate  (cytosol)
   Genes: peg.1306

433. UDP-N-acetylmuramate:NADP+ oxidoreductase (rxn02285), EC 1.1.1.158
   NADPH + H+ + UDP-N-acetylglucosamine enolpyruvate → NADP + UDP-MurNAc  (cytosol)
   Genes: peg.810

434. Dipeptide transport via ABC system (ala-gln) (rxn05540), EC 3.6.3.23, 3.A.1.5.-
   H2O [cytosol] + ATP [cytosol] + Ala-Gln [extracellular] → ADP [cytosol] + Phosphate [cytosol] + H+ [cytosol] + Ala-Gln [cytosol]
   Genes: peg.1750

435. D-AlanineD-Alanine ligase (ADP-forming) (rxn00851), EC 6.3.2.4
   ATP + 2 D-Alanine → ADP + Phosphate + H+ + Ala-Ala  (cytosol)
   Genes: peg.544

436. UDP-N-acetylmuramoyl-L-alanyl-D-glutamyl-meso-2,6- (rxn03164), EC 6.3.2.10
   ATP + Ala-Ala + UDP-N-acetylmuramoyl-L-alanyl-D-gamma-glutamyl-meso-2-6-diaminopimelate → ADP + Phosphate + H+ + UDP-N-acetylmuramoyl-L-alanyl-D-glutamyl-6-carboxy-L-lysyl-D-alanyl- D-alanine  (cytosol)
   Genes: peg.951

437. dihydoorotic acid dehydrogenase (quinone8) (rxn08335), EC 1.3.3.1
   S-Dihydroorotate + Ubiquinone-8 → Orotate + Ubiquinol-8  (cytosol)
   Genes: peg.683

438. Tyramine:oxygen oxidoreductase(deaminating)(flavin-containing) (rxn01715), EC 1.4.3.4
   H2O + O2 + Tyramine → NH3 + H2O2 + 4-Hydroxyphenylacetaldehyde  (cytosol)
   Genes: peg.103

439. L-Isoleucine-ABC transport (rxn05179), EC 3.6.3.22
   H2O [cytosol] + ATP [cytosol] + L-Isoleucine [extracellular] → ADP [cytosol] + Phosphate [cytosol] + H+ [cytosol] + L-Isoleucine [cytosol]
   Genes: (peg.1217 and peg.1218 and peg.1219 and peg.1220 and peg.1221) or (peg.2300) or (peg.462 and peg.463 and peg.464 and peg.465 and peg.466)

440. ATP phosphohydrolase (protein-secreting) (rxn00062), EC 3.6.1.3
   H2O + ATP → ADP + Phosphate + H+  (cytosol)
   Genes: none (spontaneous)

441. 2-Oxo-4-methyl-3-carboxypentanoate decarboxylation (rxn01208)
   H+ + 2-isopropyl-3-oxosuccinate → CO2 + 4MOP  (cytosol)
   Genes: none (spontaneous)

442. rxn04132
   H2O + 5-Hydroxyisourate → CO2 + (R)-Allantoin  (cytosol)
   Genes: none (spontaneous)

443. rxn04133
   H2O + 5-Hydroxyisourate → CO2 + (S)(+)-Allantoin_C4H6N4O3  (cytosol)
   Genes: none (spontaneous)

444. Allantoin amidohydrolase (rxn01748), EC 3.5.2.5
   H2O + (S)(+)-Allantoin_C4H6N4O3 ⇌ H+ + Allantoate  (cytosol)
   Genes: peg.1336

445. H2Ot5 (rxn05319)
   H2O [cytosol] → H2O [extracellular]
   Genes: none (spontaneous)

446. CO2 transport via diffusion (rxn05467)
   CO2 [extracellular] ⇌ CO2 [cytosol]
   Genes: none (spontaneous)

447. O2 transport via diffusion (rxn05468)
   O2 [extracellular] ⇌ O2 [cytosol]
   Genes: none (spontaneous)

448. L-glutamate 5-semialdehyde dehydratase (spontaneous) (rxn02374)
   L-Glutamate5-semialdehyde → H2O + H+ + 1-Pyrroline-5-carboxylate  (cytosol)
   Genes: none (spontaneous)

449. rxn05116
   H+ + 2-Amino-3-oxo-4-phosphonooxybutyrate → CO2 + 3-Amino-2-oxopropyl phosphate  (cytosol)
   Genes: none (spontaneous)

450. rxn03012, EC 3.5.99.-
   L-2-Amino-6-oxopimelate → H2O + H+ + tetrahydrodipicolinate  (cytosol)
   Genes: none (spontaneous)

451. carbamate hydro-lyase (rxn05064), EC 4.2.1.104
   2 H+ + Carbamate ⇌ CO2 + NH3  (cytosol)
   Genes: none (spontaneous)

452. L-2-amino-3-oxobutanoate decarboxylation (spontaneous) (rxn02666)
   H+ + L-2-Amino-acetoacetate → CO2 + Aminoacetone  (cytosol)
   Genes: none (spontaneous)

453. rxn04457
   H+ + 5-Hydroxy-2-oxo-4-ureido-2,5-dihydro-1H-imidazole-5-carboxylate → CO2 + (R)-Allantoin  (cytosol)
   Genes: none (spontaneous)

454. rxn04456, EC 4.1.1.-
   H+ + 5-Hydroxy-2-oxo-4-ureido-2,5-dihydro-1H-imidazole-5-carboxylate → CO2 + (S)(+)-Allantoin_C4H6N4O3  (cytosol)
   Genes: none (spontaneous)

455. 2-Aminoadipate 6-semialdehyde (rxn01664), EC 1.4.1.18
   2-Aminoadipate 6-semialdehyde → H2O + H+ + delta1-Piperideine-6-L-carboxylate  (cytosol)
   Genes: none (spontaneous)

456. 6-Amino-2-oxohexanoate cyclation (rxn02916)
   2-Oxo-6-aminocaproate → H2O + H+ + delta1-Piperideine-2-carboxylate  (cytosol)
   Genes: none (spontaneous)

457. Urea transport via facilitate diffusion (rxn05667)
   Urea [extracellular] ⇌ Urea [cytosol]
   Genes: none (spontaneous)

458. sulfate transport in via proton symport (rxn05651), EC 2.A.53.-.-
   Sulfate [extracellular] + H+ [extracellular] ⇌ Sulfate [cytosol] + H+ [cytosol]
   Genes: UNIVERSAL

459. magnesium transport via ABC system (rxn10571), EC 3.6.3.2, 7.2.2.m
   H2O [cytosol] + ATP [cytosol] + Mg [extracellular] → ADP [cytosol] + Phosphate [cytosol] + H+ [cytosol] + Mg [cytosol]
   Genes: UNIVERSAL

460. Fe3+-ABC transport (rxn05195), EC 3.6.3.30, 7.2.2.e
   H2O [cytosol] + ATP [cytosol] + fe3 [extracellular] → ADP [cytosol] + Phosphate [cytosol] + H+ [cytosol] + fe3 [cytosol]
   Genes: UNIVERSAL

461. dTDP-4-dehydro-6-deoxy-D-glucose 3,5-epimerase (rxn02000), EC 5.1.3.13
   dTDP-4-oxo-6-deoxy-D-glucose ⇌ dTDP-4-oxo-L-rhamnose  (cytosol)
   Genes: INITIAL GAP FILLING

462. dTDP-6-deoxy-L-mannose:NADP+ 4-oxidoreductase (rxn02003), EC 1.1.1.133
   NADP + dTDP-rhamnose ⇌ NADPH + H+ + dTDP-4-oxo-L-rhamnose  (cytosol)
   Genes: INITIAL GAP FILLING

463. alpha-ribazole 5-phosphate phosphatase (rxn03150), EC 3.1.3.73
   H2O + alpha-Ribazole 5'-phosphate → Phosphate + H+ + alpha-Ribazole  (cytosol)
   Genes: INITIAL GAP FILLING

464. sedoheptulose 7-phosphate isomerase (rxn03917), EC 5.-.-.-
   Sedoheptulose7-phosphate ⇌ D-Glycero-D-manno-heptose7-phosphate  (cytosol)
   Genes: INITIAL GAP FILLING

465. D-glycero-D-manno-heptose 7-phosphate kinase (rxn03918), EC 2.7.-.-
   ATP + D-Glycero-D-manno-heptose7-phosphate ⇌ ADP + D-Glycero-D-manno-heptose1-7-bisphosphate  (cytosol)
   Genes: INITIAL GAP FILLING

466. D-glycero-D-manno-heptose 1,7-bisphosphate phosphatase (rxn03919), EC 3.1.-.-
   H2O + D-Glycero-D-manno-heptose1-7-bisphosphate → Phosphate + H+ + D-Glycero-D-manno-heptose1-phosphate  (cytosol)
   Genes: INITIAL GAP FILLING

467. D-glycero-D-manno-hepose 1-phosphate adenyltransferase (rxn03916), EC 2.7.-.-
   ATP + D-Glycero-D-manno-heptose1-phosphate ⇌ PPi + ADP-D-glycero-D-manno-heptose  (cytosol)
   Genes: INITIAL GAP FILLING

468. ADP-D-glycero-D-manno-heptose 6-epimerase (rxn03511), EC 5.1.3.20
   ADP-D-glycero-D-manno-heptose ⇌ ADP-L-glycero-D-manno-heptose  (cytosol)
   Genes: INITIAL GAP FILLING

469. heptosyltransferase I (LPS core synthesis) (rxn08710), EC 2.4.1.-
   kdo2-lipid a + ADP-L-glycero-D-manno-heptose ⇌ ADP + heptosyl-kdo2-lipidA  (cytosol)
   Genes: INITIAL GAP FILLING

470. heptosyltransferase II (LPS core synthesis) (rxn08711), EC 2.4.1.-
   ADP-L-glycero-D-manno-heptose + heptosyl-kdo2-lipidA ⇌ ADP + heptosyl-heptosyl-kdo2-lipidA  (cytosol)
   Genes: INITIAL GAP FILLING

471. LPS heptose kinase I (LPS core synthesis) (rxn08708), EC 2.7.-.-
   ATP + heptosyl-heptosyl-kdo2-lipidA ⇌ ADP + phospho-heptosyl-heptosyl-kdo2-lipidA  (cytosol)
   Genes: INITIAL GAP FILLING

472. heptosyltransferase III (LPS core synthesis) (rxn08712), EC 2.4.1.-
   ADP-L-glycero-D-manno-heptose + phospho-heptosyl-heptosyl-kdo2-lipidA ⇌ ADP + heptosyl-phospho-heptosyl-heptosyl-kdo2-lipidA  (cytosol)
   Genes: INITIAL GAP FILLING

473. LPS heptose kinase II (LPS core synthesis) (rxn08709)
   ATP + heptosyl-phospho-heptosyl-heptosyl-kdo2-lipidA ⇌ ADP + phospho-heptosyl-phospho-heptosyl-heptosyl-kdo2-lipidA  (cytosol)
   Genes: INITIAL GAP FILLING

474. 3-deoxy-D-manno-octulosonic acid transferase III (LPS core biosynthesis) (rxn08954)
   CMP-KDO + phospho-heptosyl-phospho-heptosyl-heptosyl-kdo2-lipidA ⇌ CMP + kdo-phospho-heptosyl-phospho-heptosyl-heptosyl-kdo2-lipidA  (cytosol)
   Genes: INITIAL GAP FILLING

475. rhamnosyltransferase I (LPS core biosynthesis) (rxn09225)
   dTDP-rhamnose + kdo-phospho-heptosyl-phospho-heptosyl-heptosyl-kdo2-lipidA ⇌ dTDP + inner core oligosaccharide lipid A  (cytosol)
   Genes: INITIAL GAP FILLING

476. glucosyltransferase I (LPS core synthesis) (rxn08618), EC 2.4.1.-
   UDP-glucose + inner core oligosaccharide lipid A ⇌ UDP + glucosyl-inner core oligosaccharide lipid A  (cytosol)
   Genes: INITIAL GAP FILLING

477. galactosyltransferase I (LPS core synthesis) (rxn08583), EC 2.4.1.-
   UDP-glucose + glucosyl-inner core oligosaccharide lipid A ⇌ UDP + galactosyl-glucosyl-inner core oligosaccharide lipid A  (cytosol)
   Genes: INITIAL GAP FILLING

478. glucosyltransferase II (LPS core synthesis) (rxn08619), EC 2.4.1.-
   UDP-glucose + galactosyl-glucosyl-inner core oligosaccharide lipid A ⇌ UDP + glucosyl-galactosyl-glucosyl-inner core oligosaccharide lipid A  (cytosol)
   Genes: INITIAL GAP FILLING

479. glucosyltransferase III (LPS core synthesis) (rxn08620), EC 2.4.1.-
   UDP-glucose + glucosyl-galactosyl-glucosyl-inner core oligosaccharide lipid A ⇌ UDP + glucosyl-glucosyl-galactosyl-glucosyl-inner core oligosaccharide lipid A  (cytosol)
   Genes: INITIAL GAP FILLING

480. heptosyltransferase IV (LPS core synthesis) (rxn08713), EC 2.4.1.56
   ADP-L-glycero-D-manno-heptose + glucosyl-glucosyl-galactosyl-glucosyl-inner core oligosaccharide lipid A ⇌ ADP + core oligosaccharide lipid A  (cytosol)
   Genes: INITIAL GAP FILLING

481. (R)-3-Hydroxytetradecanoly-[acyl-carrier-protein]:UDP-N-acetyl- (rxn06729), EC 2.3.1.129
   UDP-N-acetylglucosamine + HMA → UDP-3-O-(beta-hydroxymyristoyl)-N-acetylglucosamine + ACP  (cytosol)
   Genes: INITIAL GAP FILLING

482. UDP-3-O-acetylglucosamine deacetylase (rxn03146), EC 3.5.1.-
   H2O + UDP-3-O-(beta-hydroxymyristoyl)-N-acetylglucosamine ⇌ Acetate + UDP-3-O-(beta-hydroxymyristoyl)-D-glucosamine  (cytosol)
   Genes: INITIAL GAP FILLING

483. Acetoacetyl-CoA:acetate CoA-transferase (rxn00990), EC 2.8.3.8
   Acetate + Acetoacetyl-CoA ⇌ Acetyl-CoA + Acetoacetate  (cytosol)
   Genes: peg.2880 and peg.2881

484. UDP-3-O-(3-hydroxymyristoyl)glucosamine acyltransferase (rxn06723), EC 2.3.1.-
   UDP-3-O-(beta-hydroxymyristoyl)-D-glucosamine + HMA → H+ + UDP-2,3-bis(3-hydroxytetradecanoyl)glucosamine + ACP  (cytosol)
   Genes: INITIAL GAP FILLING

485. UDP-2,3-bis(3-hydroxytetradecanoyl)glucosamine diphosphatase (rxn03130), EC 3.6.1.-
   H2O + UDP-2,3-bis(3-hydroxytetradecanoyl)glucosamine → UMP + Lipid X  (cytosol)
   Genes: INITIAL GAP FILLING

486. UDP-2,3-bis(3-hydroxytetradecanoyl)-beta-D-glucosamine:2,3-bis-(3- (rxn03159), EC 2.4.1.182
   UDP-2,3-bis(3-hydroxytetradecanoyl)glucosamine + Lipid X ⇌ UDP + Lipid A disaccharide  (cytosol)
   Genes: INITIAL GAP FILLING

487. ATP:2,3,2',3'-tetrakis(3-hydroxytetradecanoyl)-D-glucosaminyl-beta- (rxn03181), EC 2.7.1.130
   ATP + Lipid A disaccharide ⇌ ADP + Lipid IV(A)  (cytosol)
   Genes: INITIAL GAP FILLING

488. 3-deoxy-D-manno-octulosonic acid transferase (rxn03182), EC 2.-.-.-
   CMP-KDO + Lipid IV(A) ⇌ CMP + KDO-lipid IV(A)  (cytosol)
   Genes: INITIAL GAP FILLING

489. 3-deoxy-D-manno-octulosonic acid transferase (rxn03439), EC 2.-.-.-
   CMP-KDO + KDO-lipid IV(A) ⇌ CMP + kdo2-lipid iva  (cytosol)
   Genes: INITIAL GAP FILLING

490. Endotoxin Synthesis (lauroyl transferase) (rxn06865), EC 2.3.1.-
   kdo2-lipid iva + Dodecanoyl-ACP → Lauroyl-KDO2-lipid IV(A) + ACP  (cytosol)
   Genes: INITIAL GAP FILLING

491. Endotoxin Synthesis (myristoyl transferase) (rxn06848), EC 2.3.1.-
   Lauroyl-KDO2-lipid IV(A) + Myristoyl-ACP → kdo2-lipid a + ACP  (cytosol)
   Genes: INITIAL GAP FILLING

492. ATP:NAD+ 2'-phosphotransferase (rxn00077), EC 2.7.1.23
   ATP + NAD ⇌ NADP + ADP  (cytosol)
   Genes: GAP FILLING

493. Formate:tetrahydrofolate ligase (ADP-forming) (rxn00690), EC 3.5.4.9
   ATP + Formate + Tetrahydrofolate ⇌ ADP + Phosphate + 10-Formyltetrahydrofolate  (cytosol)
   Genes: GAP FILLING

494. chorismate pyruvate-lyase (4-hydroxybenzoate-forming) (rxn00966), EC 4.1.3.40
   Chorismate → Pyruvate + 4-Hydroxybenzoate  (cytosol)
   Genes: GAP FILLING

495. glycolaldehyde:NAD+ oxidoreductase (rxn00979), EC 1.2.1.21
   H2O + NAD + Glycolaldehyde ⇌ NADH + 2 H+ + Glycolate  (cytosol)
   Genes: GAP FILLING

496. D-Arabinose-5-phosphate ketol-isomerase (rxn01117), EC 5.3.1.13
   D-Arabinose5-phosphate ⇌ D-Ribulose5-phosphate  (cytosol)
   Genes: GAP FILLING

497. Coproporphyrinogen:oxygen oxidoreductase(decarboxylating) (rxn02303), EC 1.3.3.3
   O2 + 2 H+ + CoproporphyrinogenIII ⇌ 2 H2O + 2 CO2 + ProtoporphyrinogenIX  (cytosol)
   Genes: GAP FILLING

498. 2-Dehydro-3-deoxy-D-octonate-8-phosphate (rxn02331), EC 2.5.1.55
   H2O + Phosphoenolpyruvate + D-Arabinose5-phosphate → Phosphate + H+ + 3-Deoxy-D-manno-octulosonate8-phosphate  (cytosol)
   Genes: GAP FILLING

499. 3-Deoxy-D-manno-octulosonate-8-phosphate 8-phosphohydrolase (rxn02404), EC 3.1.3.45
   H2O + 3-Deoxy-D-manno-octulosonate8-phosphate → Phosphate + H+ + KDO  (cytosol)
   Genes: GAP FILLING

500. CTP:3-deoxy-D-manno-octulosonate cytidylyltransferase (rxn02405), EC 2.7.7.38
   CTP + KDO → PPi + CMP-KDO  (cytosol)
   Genes: INITIAL GAP FILLING

501. rxn03394, EC 1.14.13.-
   NADPH + O2 + H+ + 2-Octaprenylphenol → H2O + NADP + 2-Octaprenyl-6-hydroxyphenol  (cytosol)
   Genes: GAP FILLING

502. 2-Octaprenyl-3-methyl-6-methoxy-1,4-benzoquinone ,NADPH2:oxygen (rxn04139), EC 1.14.13.-
   NADPH + O2 + 2-Octaprenyl-3-methyl-6-methoxy-1,4-benzoquinone → H2O + NADP + 2-Octaprenyl-3-methyl-5-hydroxy-6-methoxy-1,4-benzoquinone  (cytosol)
   Genes: GAP FILLING

503. 5-methyltetrahydrofolate:NAD+ oxidoreductase (rxn04954), EC 1.5.1.20
   NAD + 5-Methyltetrahydrofolate ⇌ NADH + H+ + 5-10-Methylenetetrahydrofolate  (cytosol)
   Genes: GAP FILLING

504. pyrimidine phosphatase (rxn05039), EC 3.1.3.-
   H2O + 5-Amino-6--5-phosphoribitylaminouracil → Phosphate + H+ + 4--1-D-Ribitylamino-5-aminouracil  (cytosol)
   Genes: GAP FILLING

505. M-diaminopimelic acid ABC transport (rxn10145), EC 7.4.2.-
   H2O [cytosol] + ATP [cytosol] + meso-2,6-Diaminopimelate [extracellular] → ADP [cytosol] + Phosphate [cytosol] + H+ [cytosol] + meso-2,6-Diaminopimelate [cytosol]
   Genes: GAP FILLING

506. NMN permease (rxn10181)
   Nicotinamide ribonucleotide [extracellular] ⇌ Nicotinamide ribonucleotide [cytosol]
   Genes: GAP FILLING

507. Nicotinamide ribonucleotide phosphohydrolase (rxn01670), EC 3.1.3.5
   H2O + Nicotinamide ribonucleotide → Phosphate + H+ + N-Ribosylnicotinamide  (cytosol)
   Genes: (peg.2832) or (peg.687)

508. Ca ATPase (rxn10821)
   H2O [cytosol] + ATP [cytosol] + 2 Ca2+ [cytosol] ⇌ ADP [cytosol] + Phosphate [cytosol] + 2 Ca2+ [extracellular] + H+ [extracellular]
   Genes: GAP FILLING

509. cpd00155 phosphorylase (rxn05740), EC 2.4.1.1
   Phosphate + H+ + Glycogen ⇌ Glucose-1-phosphate + glycogen(n-1)  (cytosol)
   Genes: peg.2376

510. UTP:alpha-D-glucose-1-phosphate uridylyltransferase (rxn00213), EC 2.7.7.9
   UTP + Glucose-1-phosphate ⇌ PPi + UDP-glucose  (cytosol)
   Genes: GAP FILLING

511. alpha-D-Glucose 1-phosphate 1,6-phosphomutase (rxn00704), EC 5.4.2.2
   Glucose-1-phosphate ⇌ D-glucose-6-phosphate  (cytosol)
   Genes: GAP FILLING

512. alpha-D-Glucose 6-phosphate ketol-isomerase (rxn01977), EC 5.1.3.15
   D-glucose-6-phosphate ⇌ beta-D-Glucose 6-phosphate  (cytosol)
   Genes: peg.1924

513. glycogen synthase (ADPGlc) (rxn08615), EC 2.4.1.21
   ADPglucose + glycogen(n-1) ⇌ ADP + Glycogen  (cytosol)
   Genes: peg.776

514. ZN2t4 (rxn05315)
   Zn2+ [cytosol] + H+ [extracellular] + K+ [extracellular] ⇌ Zn2+ [extracellular] + H+ [cytosol] + K+ [cytosol]
   Genes: peg.1285

515. Zinc-ABC transport (rxn05150), EC 3.A.1.15.-, 7.2.2.s
   H2O [cytosol] + ATP [cytosol] + Zn2+ [extracellular] → ADP [cytosol] + Phosphate [cytosol] + Zn2+ [cytosol] + H+ [cytosol]
   Genes: peg.2463 and peg.2702 and peg.2768

516. Copper transport via ABC system (rxn10481)
   H2O [cytosol] + ATP [cytosol] + Cu2+ [extracellular] → ADP [cytosol] + Phosphate [cytosol] + Cu2+ [cytosol] + H+ [cytosol]
   Genes: peg.2632

517. Copper export via ATPase (rxn05528), EC 3.6.3.-, 3.6.3.4, 3.A.3.-.-
   H2O [cytosol] + ATP [cytosol] + Cu2+ [cytosol] → ADP [cytosol] + Phosphate [cytosol] + Cu2+ [extracellular] + H+ [cytosol]
   Genes: peg.2632